Pathway: Biosynthesis of cofactors - Lentzea xerophila
KEGG pathway lxr01240
Organism: Lentzea xerophila (Prokaryotes > Bacteria > Actinomycetota > Lentzea)
The steps and any description are KEGG's general ones. This genome's genes are matched to them by orthology.
Only part of this genome's gene assignments is listed here.
Class: Pathway map

Cobalamin biosynthesis, cobyrinate a,c-diamide => cobalamin (module M00122, complete in this genome)
1. Cob(II)yrinate a,c diamide => Adenosyl cobyrinate a,c diamide. 2 ATP + 2 Cob(II)yrinate a,c diamide + [Reduced NADPH---hemoprotein reductase] <=> 2 Triphosphate + 2 Adenosyl cobyrinate a,c diamide + [Oxidized NADPH---hemoprotein reductase] (R12184, EC 2.5.1.17). Catalysed by cob(I)alamin adenosyltransferase: cobO (ACRSBM_04980).
2. Adenosyl cobyrinate a,c diamide => Adenosyl cobyrinate hexaamide. Reaction R05225.
3. Adenosyl cobyrinate hexaamide => Adenosyl cobinamide. Reaction R07302.
4. Adenosyl cobinamide => Adenosyl cobinamide phosphate. Adenosyl cobinamide + ATP <=> Adenosyl cobinamide phosphate + ADP (R05221, EC 2.7.1.156). Catalysed by adenosylcobinamide kinase / adenosylcobinamide-phosphate guanylyltransferase: cobU (ACRSBM_30115). Alternatively: Adenosyl cobinamide + GTP <=> Adenosyl cobinamide phosphate + GDP (R06558, EC 2.7.1.156). Catalysed by adenosylcobinamide kinase / adenosylcobinamide-phosphate guanylyltransferase: cobU.
5. Adenosyl cobinamide phosphate => Adenosine-GDP-cobinamide. Adenosyl cobinamide phosphate + GTP <=> Adenosine-GDP-cobinamide + Diphosphate (R05222, EC 2.7.7.62). Catalysed by adenosylcobinamide kinase / adenosylcobinamide-phosphate guanylyltransferase: cobU.
6. New starting compound: Dimethylbenzimidazole => N1-(5-Phospho-alpha-D-ribosyl)-5,6-dimethylbenzimidazole. Nicotinate D-ribonucleotide + Dimethylbenzimidazole <=> Nicotinate + N1-(5-Phospho-alpha-D-ribosyl)-5,6-dimethylbenzimidazole + H+ (R04148, EC 2.4.2.21). Catalysed by nicotinate-nucleotide--dimethylbenzimidazole phosphoribosyltransferase: cobT (ACRSBM_30120).
7. N1-(5-Phospho-alpha-D-ribosyl)-5,6-dimethylbenzimidazole => alpha-Ribazole. Reaction R04594.
8. Adenosine-GDP-cobinamide + alpha-Ribazole => Cobamide coenzyme. Cobamide coenzyme + GMP <=> Adenosine-GDP-cobinamide + alpha-Ribazole (R05223, EC 2.7.8.26). Catalysed by adenosylcobinamide-GDP ribazoletransferase: cobS (ACRSBM_30125).

Lipoic acid biosynthesis, plants and bacteria, octanoyl-ACP => dihydrolipoyl-E2/H (module M00881, complete in this genome)
1. Octanoyl-[acp] => [Lipoyl-carrier protein E2]-N6-octanoyl-L-lysine. Octanoyl-[acp] + Lipoyl-carrier protein E2 <=> [Lipoyl-carrier protein E2]-N6-octanoyl-L-lysine + Acyl-carrier protein (R12427, EC 2.3.1.181). Catalysed by lipoyl(octanoyl) transferase: lipB (ACRSBM_30190).
2. [Lipoyl-carrier protein E2]-N6-octanoyl-L-lysine => Enzyme N6-(dihydrolipoyl)lysine. [Lipoyl-carrier protein E2]-N6-octanoyl-L-lysine + [Fe-S] cluster scaffold protein carrying a [4Fe-4S]2+ cluster + 2 S-Adenosyl-L-methionine + 2 Reduced [2Fe-2S] ferredoxin + 8 H+ <=> Enzyme N6-(dihydrolipoyl)lysine + [Fe-S] cluster scaffold protein + 2 Hydrogen sulfide + 4 Fe2+ + 2 L-Methionine + 2 5'-Deoxyadenosine + 2 Oxidized [2Fe-2S] ferredoxin (R12423, EC 2.8.1.8). Catalysed by lipoyl synthase: lipA (ACRSBM_30480).
3. From the substrate of step 1: Octanoyl-[acp] => [Glycine cleavage system H]-N6-octanoyl-L-lysine. Octanoyl-[acp] + Glycine cleavage system H <=> [Glycine cleavage system H]-N6-octanoyl-L-lysine + Acyl-carrier protein (R12428, EC 2.3.1.181). Catalysed by lipoyl(octanoyl) transferase: lipB.
4. [Glycine cleavage system H]-N6-octanoyl-L-lysine => Dihydrolipoylprotein. [Glycine cleavage system H]-N6-octanoyl-L-lysine + [Fe-S] cluster scaffold protein carrying a [4Fe-4S]2+ cluster + 2 S-Adenosyl-L-methionine + 2 Reduced [2Fe-2S] ferredoxin + 8 H+ <=> Dihydrolipoylprotein + [Fe-S] cluster scaffold protein + 2 Hydrogen sulfide + 4 Fe2+ + 2 L-Methionine + 2 5'-Deoxyadenosine + 2 Oxidized [2Fe-2S] ferredoxin (R12424, EC 2.8.1.8). Catalysed by lipoyl synthase: lipA.

Pantothenate biosynthesis, valine/L-aspartate => pantothenate (module M00119, complete in this genome)
1. L-Valine <=> 3-Methyl-2-oxobutanoic acid. Reaction R01214.
2. 3-Methyl-2-oxobutanoic acid => 2-Dehydropantoate. 5,10-Methylenetetrahydrofolate + 3-Methyl-2-oxobutanoic acid + H2O <=> Tetrahydrofolate + 2-Dehydropantoate (R01226, EC 2.1.2.11). Catalysed by 3-methyl-2-oxobutanoate hydroxymethyltransferase: panB (ACRSBM_35085).
3. 2-Dehydropantoate => (R)-Pantoate. Reaction R02472.
4. New starting compound: L-Aspartate => beta-Alanine. L-Aspartate <=> beta-Alanine + CO2 (R00489, EC 4.1.1.11). Catalysed by aspartate 1-decarboxylase: panD (ACRSBM_38390).
5. (R)-Pantoate + beta-Alanine => Pantothenate. ATP + (R)-Pantoate + beta-Alanine <=> AMP + Diphosphate + Pantothenate (R02473, EC 6.3.2.1). Catalysed by pantoate--beta-alanine ligase: panC (ACRSBM_38395).

Biotin biosynthesis, pimeloyl-ACP/CoA => biotin (module M00123, complete in this genome)
1. Pimeloyl-[acyl-carrier protein] => 8-Amino-7-oxononanoate. Reaction R10124.
2. New starting compound: Pimeloyl-CoA => 8-Amino-7-oxononanoate. Reaction R03210.
3. 8-Amino-7-oxononanoate => 7,8-Diaminononanoate. S-Adenosyl-L-methionine + 8-Amino-7-oxononanoate <=> S-Adenosyl-4-methylthio-2-oxobutanoate + 7,8-Diaminononanoate (R03231, EC 2.6.1.62). Catalysed by adenosylmethionine---8-amino-7-oxononanoate aminotransferase: ACRSBM_05750.
4. 7,8-Diaminononanoate => Dethiobiotin. ATP + 7,8-Diaminononanoate + CO2 <=> ADP + Orthophosphate + Dethiobiotin (R03182, EC 6.3.3.3). Catalysed by dethiobiotin synthetase: bioD (ACRSBM_05760).
5. Dethiobiotin => Biotin. Dethiobiotin + Sulfur donor + 2 S-Adenosyl-L-methionine + 2 e- + 2 H+ <=> Biotin + 2 L-Methionine + 2 5'-Deoxyadenosine (R01078, EC 2.8.1.6). Catalysed by biotin synthase: bioB (ACRSBM_05765).

Adenine ribonucleotide biosynthesis, IMP => ADP,ATP (module M00049, complete in this genome)
1. IMP => N6-(1,2-Dicarboxyethyl)-AMP. Reaction R01135.
2. N6-(1,2-Dicarboxyethyl)-AMP => AMP. N6-(1,2-Dicarboxyethyl)-AMP <=> Fumarate + AMP (R01083, EC 4.3.2.2). Catalysed by adenylosuccinate lyase: purB (ACRSBM_41635).
3. AMP => ADP. Reaction R00127 or R00333.
4. ADP => ATP. ATP + NDP <=> ADP + Nucleoside triphosphate (R00331, EC 2.7.4.6). Catalysed by nucleoside-diphosphate kinase: ndk (ACRSBM_31510).

Pimeloyl-ACP biosynthesis, BioC-BioH pathway, malonyl-ACP => pimeloyl-ACP (module M00572, partly present)
1. Malonyl-[acyl-carrier protein] => Malonyl-[acp] methyl ester. Reaction R09543.
2. Malonyl-[acp] methyl ester => 3-Ketoglutaryl-[acp] methyl ester. Malonyl-[acp] methyl ester + Malonyl-[acyl-carrier protein] <=> 3-Ketoglutaryl-[acp] methyl ester + CO2 + Acyl-carrier protein (R10115, EC 2.3.1.179). Catalysed by 3-oxoacyl-[acyl-carrier-protein] synthase II: ACRSBM_08910, ACRSBM_30630, ACRSBM_32700.
3. 3-Ketoglutaryl-[acp] methyl ester => 3-Hydroxyglutaryl-[acp] methyl ester. 3-Ketoglutaryl-[acp] methyl ester + NADPH + H+ <=> 3-Hydroxyglutaryl-[acp] methyl ester + NADP+ (R10116, EC 1.1.1.100). Catalysed by 3-oxoacyl-[acyl-carrier protein] reductase: ACRSBM_02485, fabG (ACRSBM_11365), ACRSBM_20155, ACRSBM_20585, fabG (ACRSBM_28400), ACRSBM_29890, ACRSBM_30460, ACRSBM_32525, fabG (ACRSBM_32670), ACRSBM_36015, ACRSBM_36410, ACRSBM_41020, ACRSBM_42805.
4. 3-Hydroxyglutaryl-[acp] methyl ester => Enoylglutaryl-[acp] methyl ester. 3-Hydroxyglutaryl-[acp] methyl ester <=> Enoylglutaryl-[acp] methyl ester + H2O (R10117, EC 4.2.1.59). Catalysed by 3-hydroxyacyl-[acyl-carrier-protein] dehydratase: ACRSBM_32675, ACRSBM_32680.
5. Enoylglutaryl-[acp] methyl ester => Glutaryl-[acp] methyl ester. Reaction R10118.
6. Glutaryl-[acp] methyl ester => 3-Ketopimeloyl-[acp] methyl ester. Glutaryl-[acp] methyl ester + Malonyl-[acyl-carrier protein] <=> 3-Ketopimeloyl-[acp] methyl ester + CO2 + Acyl-carrier protein (R10119, EC 2.3.1.179). Catalysed by 3-oxoacyl-[acyl-carrier-protein] synthase II: ACRSBM_08910, ACRSBM_30630, ACRSBM_32700.
7. 3-Ketopimeloyl-[acp] methyl ester => 3-Hydroxypimeloyl-[acp] methyl ester. 3-Ketopimeloyl-[acp] methyl ester + NADPH + H+ <=> 3-Hydroxypimeloyl-[acp] methyl ester + NADP+ (R10120, EC 1.1.1.100). Catalysed by 3-oxoacyl-[acyl-carrier protein] reductase: ACRSBM_02485, fabG, ACRSBM_20155, ACRSBM_20585, ACRSBM_29890, ACRSBM_30460, ACRSBM_32525, ACRSBM_36015, ACRSBM_36410, ACRSBM_41020, ACRSBM_42805.
8. 3-Hydroxypimeloyl-[acp] methyl ester => Enoylpimeloyl-[acp] methyl ester. 3-Hydroxypimeloyl-[acp] methyl ester <=> Enoylpimeloyl-[acp] methyl ester + H2O (R10121, EC 4.2.1.59). Catalysed by 3-hydroxyacyl-[acyl-carrier-protein] dehydratase: ACRSBM_32675, ACRSBM_32680.
9. Enoylpimeloyl-[acp] methyl ester => Pimeloyl-[acyl-carrier protein] methyl ester. Reaction R10122.
10. Pimeloyl-[acyl-carrier protein] methyl ester => Pimeloyl-[acyl-carrier protein]. Reaction R09725.

Siroheme biosynthesis, glutamyl-tRNA => siroheme (module M00846, partly present)
1. L-Glutamyl-tRNA(Glu) => (S)-4-Amino-5-oxopentanoate. Reaction R04109.
2. (S)-4-Amino-5-oxopentanoate => 5-Aminolevulinate. Reaction R02272.
3. 5-Aminolevulinate => Porphobilinogen. 2 5-Aminolevulinate <=> Porphobilinogen + 2 H2O (R00036, EC 4.2.1.24). Catalysed by porphobilinogen synthase: hemB (ACRSBM_42645).
4. Porphobilinogen => Hydroxymethylbilane. 4 Porphobilinogen + H2O <=> Hydroxymethylbilane + 4 Ammonia (R00084, EC 2.5.1.61). Catalysed by hydroxymethylbilane synthase: hemC (ACRSBM_42635).
5. Hydroxymethylbilane => Uroporphyrinogen III. Reaction R03165.
6. Uroporphyrinogen III => Precorrin 2. 2 S-Adenosyl-L-methionine + Uroporphyrinogen III <=> 2 S-Adenosyl-L-homocysteine + Precorrin 2 (R03194, EC 2.1.1.107). Catalysed by uroporphyrin-III C-methyltransferase / precorrin-2 dehydrogenase / sirohydrochlorin ferrochelatase: cobA (ACRSBM_05020).
7. Precorrin 2 => Sirohydrochlorin. Precorrin 2 + NAD+ <=> Sirohydrochlorin + NADH + H+ (R03947, EC 1.3.1.76). Catalysed by uroporphyrin-III C-methyltransferase / precorrin-2 dehydrogenase / sirohydrochlorin ferrochelatase: cobA.
8. Sirohydrochlorin => Siroheme. Siroheme + 2 H+ <=> Fe2+ + Sirohydrochlorin (R02864, EC 4.99.1.4). Catalysed by uroporphyrin-III C-methyltransferase / precorrin-2 dehydrogenase / sirohydrochlorin ferrochelatase: cobA.

Heme biosynthesis, animals and fungi, glycine => heme (module M00868, partly present)
1. Glycine => 5-Aminolevulinate. Reaction R00830.
2. 5-Aminolevulinate => Porphobilinogen. Reaction R00036 (hemB), as in step 3 of module M00846.
3. Porphobilinogen => Hydroxymethylbilane. Reaction R00084 (hemC), as in step 4 of module M00846.
4. Hydroxymethylbilane => Uroporphyrinogen III. Reaction R03165.
5. Uroporphyrinogen III => Coproporphyrinogen III. Uroporphyrinogen III <=> Coproporphyrinogen III + 4 CO2 (R03197, EC 4.1.1.37). Catalysed by uroporphyrinogen decarboxylase: hemE (ACRSBM_28770).
6. Coproporphyrinogen III => Protoporphyrinogen IX. Reaction R03220.
7. Protoporphyrinogen IX => Protoporphyrin. Protoporphyrinogen IX + 3 Oxygen <=> Protoporphyrin + 3 Hydrogen peroxide (R03222, EC 1.3.3.4). Catalysed by protoporphyrinogen/coproporphyrinogen III oxidase: hemG (ACRSBM_28765).
8. Protoporphyrin => Heme. Reaction R00310.

Pyrimidine ribonucleotide biosynthesis, UMP => UDP/UTP,CDP/CTP (module M00052, partly present)
1. UMP <=> UDP. ATP + UMP <=> ADP + UDP (R00158, EC 2.7.4.22). Catalysed by uridylate kinase: pyrH (ACRSBM_04640).
2. UDP <=> UTP. ATP + UDP <=> ADP + UTP (R00156, EC 2.7.4.6). Catalysed by nucleoside-diphosphate kinase: ndk.
3. UTP => CTP. Reaction R00571 or R00573.
4. CTP <=> CDP. ATP + CDP <=> ADP + CTP (R00570, EC 2.7.4.6). Catalysed by nucleoside-diphosphate kinase: ndk.

NAD biosynthesis, aspartate => quinolinate => NAD (module M00115, partly present)
1. L-Aspartate => Iminoaspartate. Reaction R00481 or R07410 or R07407.
2. Iminoaspartate => Quinolinate. Quinolinate + 2 H2O + Orthophosphate <=> Iminoaspartate + Glycerone phosphate (R04292, EC 2.5.1.72). Catalysed by quinolinate synthase: nadA (ACRSBM_05800).
3. Quinolinate => Nicotinate D-ribonucleotide. Nicotinate D-ribonucleotide + Diphosphate + CO2 <=> Quinolinate + 5-Phospho-alpha-D-ribose 1-diphosphate (R03348, EC 2.4.2.19). Catalysed by nicotinate-nucleotide pyrophosphorylase (carboxylating): nadC (ACRSBM_05810).
4. Nicotinate D-ribonucleotide => Deamino-NAD+. ATP + Nicotinate D-ribonucleotide <=> Diphosphate + Deamino-NAD+ (R03005, EC 2.7.7.18). Catalysed by nicotinate-nucleotide adenylyltransferase: nadD (ACRSBM_31400).
5. Deamino-NAD+ => NAD+. Reaction R00189 or R00257.

Thiamine biosynthesis, archaea, AIR (+ NAD+) => TMP/TPP (module M00896, partly present)
1. Glycine + NAD+ => ADP-5-ethyl-4-methylthiazole-2-carboxylate. Reaction R12026.
2. ADP-5-ethyl-4-methylthiazole-2-carboxylate => 2-(2-Carboxy-4-methylthiazol-5-yl)ethyl phosphate. Reaction R10711.
3. New starting compound: Aminoimidazole ribotide => 4-Amino-2-methyl-5-(phosphooxymethyl)pyrimidine. Aminoimidazole ribotide + S-Adenosyl-L-methionine <=> 4-Amino-2-methyl-5-(phosphooxymethyl)pyrimidine + 5'-Deoxyadenosine + L-Methionine + Formate + CO (R03472, EC 4.1.99.17). Catalysed by phosphomethylpyrimidine synthase: thiC (ACRSBM_37850).
4. 4-Amino-2-methyl-5-(phosphooxymethyl)pyrimidine => 4-Amino-5-hydroxymethyl-2-methylpyrimidine diphosphate. Reaction R04509.
5. 4-Amino-5-hydroxymethyl-2-methylpyrimidine diphosphate + 2-(2-Carboxy-4-methylthiazol-5-yl)ethyl phosphate => Thiamin monophosphate. 4-Amino-5-hydroxymethyl-2-methylpyrimidine diphosphate + 2-(2-Carboxy-4-methylthiazol-5-yl)ethyl phosphate <=> Thiamin monophosphate + Diphosphate + CO2 (R10712, EC 2.5.1.3). Catalysed by thiamine-phosphate pyrophosphorylase: thiE (ACRSBM_37880).
6. Thiamin monophosphate => Thiamin diphosphate. ATP + Thiamin monophosphate <=> ADP + Thiamin diphosphate (R00617, EC 2.7.4.16). Catalysed by thiamine-monophosphate kinase: ACRSBM_04190.

Further reactions
* Cobalt-factor III => Cobalt-precorrin 4. S-Adenosyl-L-methionine + Cobalt-factor III + Reduced acceptor <=> S-Adenosyl-L-homocysteine + Cobalt-precorrin 4 + Acceptor (R11580, EC 2.1.1.272). Catalysed by cobalt-precorrin 5A hydrolase / cobalt-factor III methyltransferase / precorrin-3B C17-methyltransferase: ACRSBM_05000.
* Cobalt-precorrin 5A => Cobalt-precorrin 5B. Cobalt-precorrin 5A + H2O <=> Cobalt-precorrin 5B + Acetaldehyde (R07772, EC 3.7.1.12). Catalysed by cobalt-precorrin 5A hydrolase / cobalt-factor III methyltransferase / precorrin-3B C17-methyltransferase: ACRSBM_05000.
* Cobyrinate => Cob(II)yrinate a,c diamide. Cobyrinate + 2 L-Glutamine + 2 ATP + 2 H2O <=> Cob(II)yrinate a,c diamide + 2 L-Glutamate + 2 ADP + 2 Orthophosphate (R05815, EC 6.3.5.11). Catalysed by cobyrinic acid a,c-diamide synthase: ACRSBM_04985.
* Chorismate <=> Isochorismate (R01717, EC 5.4.4.2). Catalysed by menaquinone-specific isochorismate synthase: ACRSBM_42825.
* Isochorismate => 2-Succinyl-5-enolpyruvyl-6-hydroxy-3-cyclohexene-1-carboxylate. Isochorismate + 2-Oxoglutarate <=> 2-Succinyl-5-enolpyruvyl-6-hydroxy-3-cyclohexene-1-carboxylate + CO2 (R08165, EC 2.2.1.9). Catalysed by 2-succinyl-5-enolpyruvyl-6-hydroxy-3-cyclohexene-1-carboxylate synthase: menD (ACRSBM_42795).
* 2-Succinylbenzoate => 2-Succinylbenzoyl-CoA. ATP + 2-Succinylbenzoate + CoA <=> AMP + Diphosphate + 2-Succinylbenzoyl-CoA (R04030, EC 6.2.1.26). Catalysed by o-succinylbenzoate---CoA ligase: menE (ACRSBM_42785).
* Precorrin 3B => Precorrin 4. S-Adenosyl-L-methionine + Precorrin 3B <=> S-Adenosyl-L-homocysteine + Precorrin 4 (R05180, EC 2.1.1.131). Catalysed by cobalt-precorrin 5A hydrolase / cobalt-factor III methyltransferase / precorrin-3B C17-methyltransferase: ACRSBM_05000.
* Precorrin 5 => Precorrin 6X. Precorrin 6X + Acetate + S-Adenosyl-L-homocysteine <=> Precorrin 5 + S-Adenosyl-L-methionine + H2O (R05219, EC 2.1.1.152). Catalysed by precorrin-6A synthase: cobF (ACRSBM_02085).
* Hydrogenobyrinate => Hydrogenobyrinate a,c diamide. Hydrogenobyrinate + 2 L-Glutamine + 2 ATP + 2 H2O <=> Hydrogenobyrinate a,c diamide + 2 Orthophosphate + 2 L-Glutamate + 2 ADP (R05224, EC 6.3.5.9). Catalysed by cobyrinic acid a,c-diamide synthase: ACRSBM_04985.
* 2,5-Diamino-6-(5-phospho-D-ribosylamino)pyrimidin-4(3H)-one => 5-Amino-6-(5'-phosphoribosylamino)uracil. 2,5-Diamino-6-(5-phospho-D-ribosylamino)pyrimidin-4(3H)-one + H2O <=> 5-Amino-6-(5'-phosphoribosylamino)uracil + Ammonia (R03459, EC 3.5.4.26). Catalysed by diaminohydroxyphosphoribosylaminopyrimidine deaminase / 5-amino-6-(5-phosphoribosylamino)uracil reductase: ribD (ACRSBM_11160).
* 5-Amino-6-(5'-phosphoribosylamino)uracil => 5-Amino-6-(5'-phospho-D-ribitylamino)uracil. 5-Amino-6-(5'-phospho-D-ribitylamino)uracil + NADP+ <=> 5-Amino-6-(5'-phosphoribosylamino)uracil + NADPH + H+ (R03458, EC 1.1.1.193). Catalysed by diaminohydroxyphosphoribosylaminopyrimidine deaminase / 5-amino-6-(5-phosphoribosylamino)uracil reductase: ribD.
* 5-Amino-6-(1-D-ribitylamino)uracil + L-3,4-Dihydroxybutan-2-one 4-phosphate => 6,7-Dimethyl-8-(D-ribityl)lumazine. 5-Amino-6-(1-D-ribitylamino)uracil + L-3,4-Dihydroxybutan-2-one 4-phosphate <=> 6,7-Dimethyl-8-(D-ribityl)lumazine + 2 H2O + Orthophosphate (R04457, EC 2.5.1.78). Catalysed by 6,7-dimethyl-8-ribityllumazine synthase: ribH (ACRSBM_11175).
* Coproporphyrinogen III => Coproporphyrin III. Coproporphyrinogen III + 3 Oxygen <=> Coproporphyrin III + 3 Hydrogen peroxide (R04178, EC 1.3.3.15). Catalysed by protoporphyrinogen/coproporphyrinogen III oxidase: hemG.
* 3-Hydroxy-L-kynurenine => 3-Hydroxyanthranilate. 3-Hydroxy-L-kynurenine + H2O <=> 3-Hydroxyanthranilate + L-Alanine (R02668, EC 3.7.1.3). Catalysed by kynureninase: kynU (ACRSBM_38730).
* D-Fructose 6-phosphate => D-Mannose 6-phosphate. D-Mannose 6-phosphate <=> D-Fructose 6-phosphate (R00772, EC 5.3.1.8). Catalysed by mannose-6-phosphate isomerase: ACRSBM_03140.
* 7,8-Dihydroneopterin => 6-(Hydroxymethyl)-7,8-dihydropterin. 7,8-Dihydroneopterin <=> Glycolaldehyde + 6-(Hydroxymethyl)-7,8-dihydropterin (R03504, EC 4.1.2.25). Catalysed by 7,8-dihydroneopterin aldolase/epimerase/oxygenase: folB (ACRSBM_38440).
* 6-(Hydroxymethyl)-7,8-dihydropterin => Dihydropteroate. 6-(Hydroxymethyl)-7,8-dihydropterin + 4-Aminobenzoate <=> Dihydropteroate + H2O (R03066, EC 2.5.1.15). Catalysed by dihydropteroate synthase: folP (ACRSBM_38445).
* 6-Hydroxymethyl-7,8-dihydropterin diphosphate => Dihydropteroate. 6-Hydroxymethyl-7,8-dihydropterin diphosphate + 4-Aminobenzoate <=> Diphosphate + Dihydropteroate (R03067, EC 2.5.1.15). Catalysed by dihydropteroate synthase: folP.
* 2-Oxo-3-hydroxy-4-phosphobutanoate <=> O-Phospho-4-hydroxy-L-threonine. O-Phospho-4-hydroxy-L-threonine + 2-Oxoglutarate <=> 2-Oxo-3-hydroxy-4-phosphobutanoate + L-Glutamate (R05085, EC 2.6.1.52). Catalysed by phosphoserine aminotransferase: serC (ACRSBM_37370).
* Pyridoxine phosphate => Pyridoxal phosphate. Pyridoxine phosphate + Oxygen <=> Hydrogen peroxide + Pyridoxal phosphate (R00278, EC 1.4.3.5). Catalysed by pyridoxamine 5'-phosphate oxidase: pdxH (ACRSBM_37320).
* Pantetheine 4'-phosphate => Dephospho-CoA. ATP + Pantetheine 4'-phosphate <=> Diphosphate + Dephospho-CoA (R03035, EC 2.7.7.3). Catalysed by pantetheine-phosphate adenylyltransferase: coaD (ACRSBM_04260).
* L-Glutamine => Carbamoyl phosphate. 2 ATP + L-Glutamine + HCO3- + H2O <=> 2 ADP + Orthophosphate + L-Glutamate + Carbamoyl phosphate (R00575, EC 6.3.5.5). Catalysed by carbamoyl-phosphate synthase large subunit: carB (ACRSBM_11055); carbamoyl-phosphate synthase small subunit: carA (ACRSBM_11050).
* Orotate + 5-Phospho-alpha-D-ribose 1-diphosphate => Orotidine 5'-phosphate. Orotidine 5'-phosphate + Diphosphate <=> Orotate + 5-Phospho-alpha-D-ribose 1-diphosphate (R01870, EC 2.4.2.10). Catalysed by orotate phosphoribosyltransferase: pyrE (ACRSBM_41305).
* Orotidine 5'-phosphate => UMP. Orotidine 5'-phosphate <=> UMP + CO2 (R00965, EC 4.1.1.23). Catalysed by orotidine-5'-phosphate decarboxylase: pyrF (ACRSBM_11060).
* (2S)-Lactyl-2-diphospho-5'-guanosine + 7,8-Didemethyl-8-hydroxy-5-deazariboflavin => Coenzyme F420-0. 7,8-Didemethyl-8-hydroxy-5-deazariboflavin + (2S)-Lactyl-2-diphospho-5'-guanosine <=> Coenzyme F420-0 + GMP (R09398, EC 2.7.8.28). Catalysed by LPPG:FO 2-phospho-L-lactate transferase: cofD (ACRSBM_01150).
* 6-Amino-6-deoxyfutalosine => Futalosine. 6-Amino-6-deoxyfutalosine + H2O <=> Futalosine + Ammonia (R10695, EC 3.5.4.40). Catalysed by aminodeoxyfutalosine deaminase: add (ACRSBM_22435), add (ACRSBM_29380).
* Dephospho-CoA => CoA. ATP + Dephospho-CoA <=> ADP + CoA (R00130, EC 2.7.1.24). Catalysed by dephospho-CoA kinase: coaE (ACRSBM_06700).
* GTP => (8S)-3',8-Cyclo-7,8-dihydroguanosine 5'-triphosphate. GTP + S-Adenosyl-L-methionine + Reduced acceptor <=> (8S)-3',8-Cyclo-7,8-dihydroguanosine 5'-triphosphate + 5'-Deoxyadenosine + L-Methionine + Acceptor (R09394, EC 4.1.99.22). Catalysed by GTP 3',8-cyclase: moaA (ACRSBM_37585).
* (8S)-3',8-Cyclo-7,8-dihydroguanosine 5'-triphosphate => Precursor Z. (8S)-3',8-Cyclo-7,8-dihydroguanosine 5'-triphosphate + H2O <=> Precursor Z + Diphosphate (R11372, EC 4.6.1.17). Catalysed by cyclic pyranopterin monophosphate synthase: moaC (ACRSBM_37610).
* 8-Amino-7-(carboxyamino)nonanoate => Dethiobiotin. 8-Amino-7-(carboxyamino)nonanoate + ATP <=> Dethiobiotin + ADP + Orthophosphate (R12934, EC 6.3.3.3). Catalysed by dethiobiotin synthetase: bioD.
* Tetrahydrofolate => 5,10-Methylenetetrahydrofolate. 5,10-Methylenetetrahydrofolate + Glycine + H2O <=> Tetrahydrofolate + L-Serine (R00945, EC 2.1.2.1). Catalysed by glycine hydroxymethyltransferase: glyA (ACRSBM_06290), glyA (ACRSBM_14040), glyA (ACRSBM_41255).
* D-Ribose 5-phosphate + D-Glyceraldehyde 3-phosphate + L-Glutamine => Pyridoxal phosphate. D-Ribose 5-phosphate + D-Glyceraldehyde 3-phosphate + L-Glutamine <=> Pyridoxal phosphate + L-Glutamate + 3 H2O + Orthophosphate (R10089, EC 4.3.3.6). Catalysed by pyridoxal 5'-phosphate synthase pdxS subunit: pdxS (ACRSBM_09500); pyridoxal 5'-phosphate synthase pdxT subunit: pdxT (ACRSBM_09540).
* 7,8-Dihydroneopterin 3'-triphosphate => 7,8-Dihydroneopterin. 7,8-Dihydroneopterin 3'-triphosphate + 3 H2O <=> 7,8-Dihydroneopterin + 3 Orthophosphate (R04620, EC 3.1.3.1). Catalysed by alkaline phosphatase D: ACRSBM_20510, ACRSBM_31545.
* Chorismate => 4-Amino-4-deoxychorismate. Chorismate + L-Glutamine <=> 4-Amino-4-deoxychorismate + L-Glutamate (R01716, EC 2.6.1.85). Catalysed by para-aminobenzoate synthetase component II: ACRSBM_40210; para-aminobenzoate synthetase: pabB (ACRSBM_06345), pabB (ACRSBM_08930), pabB (ACRSBM_16570).
* GTP => 7,8-Dihydroneopterin 3'-triphosphate. GTP + H2O <=> 7,8-Dihydroneopterin 3'-triphosphate + Formate (R00424, EC 3.5.4.16). Catalysed by GTP cyclohydrolase IA: folE (ACRSBM_08515), folE (ACRSBM_38450).
* 4-Methyl-5-(2-phosphooxyethyl)thiazole + 4-Amino-5-hydroxymethyl-2-methylpyrimidine diphosphate => Thiamin monophosphate. 4-Amino-5-hydroxymethyl-2-methylpyrimidine diphosphate + 4-Methyl-5-(2-phosphooxyethyl)thiazole <=> Diphosphate + Thiamin monophosphate (R03223, EC 2.5.1.3). Catalysed by thiamine-phosphate pyrophosphorylase: thiE.
* Enzyme N6-(dihydrolipoyl)lysine <=> Enzyme N6-(lipoyl)lysine. Enzyme N6-(dihydrolipoyl)lysine + NAD+ <=> Enzyme N6-(lipoyl)lysine + NADH + H+ (R07618, EC 1.8.1.4). Catalysed by dihydrolipoyl dehydrogenase: lpdA (ACRSBM_02700), lpdA (ACRSBM_30170).
* Pyridoxal <=> Pyridoxal phosphate. ATP + Pyridoxal <=> ADP + Pyridoxal phosphate (R00174, EC 2.7.1.35). Catalysed by pyridoxine kinase: pdxY (ACRSBM_22700).
* L-Methionine => S-Adenosyl-L-methionine. Orthophosphate + Diphosphate + S-Adenosyl-L-methionine <=> ATP + L-Methionine + H2O (R00177, EC 2.5.1.6). Catalysed by S-adenosylmethionine synthetase: metK (ACRSBM_11085), metK (ACRSBM_15610), metK (ACRSBM_17210).
* Nicotinate => Nicotinate D-ribonucleotide. Nicotinate D-ribonucleotide + Diphosphate + ADP + Orthophosphate <=> Nicotinate + 5-Phospho-alpha-D-ribose 1-diphosphate + ATP + H2O + H+ (R01724, EC 6.3.4.21). Catalysed by nicotinate phosphoribosyltransferase: ACRSBM_33165.
* Cob(I)alamin => Cobamide coenzyme. ATP + Cob(I)alamin <=> Triphosphate + Cobamide coenzyme (R01492, EC 2.5.1.17). Catalysed by cob(I)alamin adenosyltransferase: cobO.
* Pyridoxine <=> Pyridoxine phosphate. ATP + Pyridoxine <=> ADP + Pyridoxine phosphate (R01909, EC 2.7.1.35). Catalysed by pyridoxine kinase: pdxY.
* L-Cysteine => [Enzyme]-S-sulfanylcysteine. [Enzyme]-cysteine + L-Cysteine <=> [Enzyme]-S-sulfanylcysteine + L-Alanine (R07460, EC 2.8.1.7). Catalysed by cysteine desulfurase: ACRSBM_05845.
* Reduced FMN => Dimethylbenzimidazole. Reduced FMN + Oxygen <=> Dimethylbenzimidazole + D-Erythrose 4-phosphate + H2O (R09083, EC 1.13.11.79). Catalysed by 5,6-dimethylbenzimidazole synthase: bluB (ACRSBM_37005).

Other genes on the map
* folK (ACRSBM_38435): 2-amino-4-hydroxy-6-hydroxymethyldihydropteridine diphosphokinase [K00950; EC 2.7.6.3]

Modules complete in this genome
* Adenine ribonucleotide biosynthesis, IMP => ADP,ATP (M00049)
* Pantothenate biosynthesis, valine/L-aspartate => pantothenate (M00119)
* Coenzyme A biosynthesis, pantothenate => CoA (M00120)
* Cobalamin biosynthesis, cobyrinate a,c-diamide => cobalamin (M00122)
* Biotin biosynthesis, pimeloyl-ACP/CoA => biotin (M00123)
* Lipoic acid biosynthesis, plants and bacteria, octanoyl-ACP => dihydrolipoyl-E2/H (M00881)
* Pyridoxal phosphate biosynthesis, R5P + glyceraldehyde-3P + glutamine => pyridoxal-P (M00916)
